A KEGG organism pathway
Organism: Campylobacter molothri (Prokaryotes > Bacteria > Campylobacterota > Campylobacter)
The steps and any description are KEGG's general ones. This genome's genes are matched to them by orthology.
Only part of this genome's gene assignments is listed here. (part 1 of 4)

Reaction sequence 1
(1) Acetyl-[acyl-carrier protein] + Malonyl-[acyl-carrier protein] <=> Acetoacetyl-[acp]. Acetyl-[acyl-carrier protein] + Malonyl-[acyl-carrier protein] <=> Acetoacetyl-[acp] + CO2 + Acyl-carrier protein (R04355, EC 2.3.1.179). Catalysed by 3-oxoacyl-[acyl-carrier-protein] synthase II: fabF (CMOL_0222).
(2) Acetoacetyl-[acp] <=> (3R)-3-Hydroxybutanoyl-[acyl-carrier protein]. (3R)-3-Hydroxybutanoyl-[acyl-carrier protein] + NADP+ <=> Acetoacetyl-[acp] + NADPH + H+ (R04533, EC 1.1.1.100). Catalysed by 3-oxoacyl-[acyl-carrier protein] reductase: fabG (CMOL_0218).
(3) (3R)-3-Hydroxybutanoyl-[acyl-carrier protein] <=> But-2-enoyl-[acyl-carrier protein]. (3R)-3-Hydroxybutanoyl-[acyl-carrier protein] <=> But-2-enoyl-[acyl-carrier protein] + H2O (R04428, EC 4.2.1.59). Catalysed by 3-hydroxyacyl-[acyl-carrier-protein] dehydratase: fabZ (CMOL_0051).
(4) But-2-enoyl-[acyl-carrier protein] <=> Butyryl-[acp]. Butyryl-[acp] + NAD+ <=> But-2-enoyl-[acyl-carrier protein] + NADH + H+ (R04429, EC 1.3.1.9). Catalysed by enoyl-[acyl-carrier protein] reductase I: fabI (CMOL_1084). Alternatively: Butyryl-[acp] + NADP+ <=> But-2-enoyl-[acyl-carrier protein] + NADPH + H+ (R04430, EC 1.3.1.10). Catalysed by enoyl-[acyl-carrier protein] reductase I: fabI.
(5) Butyryl-[acp] + Malonyl-[acyl-carrier protein] <=> 3-Oxohexanoyl-[acp]. Butyryl-[acp] + Malonyl-[acyl-carrier protein] <=> 3-Oxohexanoyl-[acp] + CO2 + Acyl-carrier protein (R04952, EC 2.3.1.179). Catalysed by 3-oxoacyl-[acyl-carrier-protein] synthase II: fabF.
(6) 3-Oxohexanoyl-[acp] <=> (3R)-3-Hydroxyhexanoyl-[acyl-carrier protein]. (3R)-3-Hydroxyhexanoyl-[acyl-carrier protein] + NADP+ <=> 3-Oxohexanoyl-[acp] + NADPH + H+ (R04953, EC 1.1.1.100). Catalysed by 3-oxoacyl-[acyl-carrier protein] reductase: fabG.
(7) (3R)-3-Hydroxyhexanoyl-[acyl-carrier protein] <=> trans-Hex-2-enoyl-[acp]. (3R)-3-Hydroxyhexanoyl-[acyl-carrier protein] <=> trans-Hex-2-enoyl-[acp] + H2O (R04954, EC 4.2.1.59). Catalysed by 3-hydroxyacyl-[acyl-carrier-protein] dehydratase: fabZ.
(8) trans-Hex-2-enoyl-[acp] <=> Hexanoyl-[acp]. Hexanoyl-[acp] + NAD+ <=> trans-Hex-2-enoyl-[acp] + NADH + H+ (R04955, EC 1.3.1.9). Catalysed by enoyl-[acyl-carrier protein] reductase I: fabI. Alternatively: Hexanoyl-[acp] + NADP+ <=> trans-Hex-2-enoyl-[acp] + NADPH + H+ (R04956, EC 1.3.1.10). Catalysed by enoyl-[acyl-carrier protein] reductase I: fabI.
(9) Hexanoyl-[acp] + Malonyl-[acyl-carrier protein] <=> 3-Oxooctanoyl-[acp]. Hexanoyl-[acp] + Malonyl-[acyl-carrier protein] <=> 3-Oxooctanoyl-[acp] + CO2 + Acyl-carrier protein (R04957, EC 2.3.1.179). Catalysed by 3-oxoacyl-[acyl-carrier-protein] synthase II: fabF.
(10) 3-Oxooctanoyl-[acp] <=> (3R)-3-Hydroxyoctanoyl-[acyl-carrier protein]. (3R)-3-Hydroxyoctanoyl-[acyl-carrier protein] + NADP+ <=> 3-Oxooctanoyl-[acp] + NADPH + H+ (R04536, EC 1.1.1.100). Catalysed by 3-oxoacyl-[acyl-carrier protein] reductase: fabG.
(11) (3R)-3-Hydroxyoctanoyl-[acyl-carrier protein] <=> trans-Oct-2-enoyl-[acp]. (3R)-3-Hydroxyoctanoyl-[acyl-carrier protein] <=> trans-Oct-2-enoyl-[acp] + H2O (R04537, EC 4.2.1.59). Catalysed by 3-hydroxyacyl-[acyl-carrier-protein] dehydratase: fabZ.
(12) trans-Oct-2-enoyl-[acp] <=> Octanoyl-[acp]. Octanoyl-[acp] + NAD+ <=> trans-Oct-2-enoyl-[acp] + NADH + H+ (R04958, EC 1.3.1.9). Catalysed by enoyl-[acyl-carrier protein] reductase I: fabI. Alternatively: Octanoyl-[acp] + NADP+ <=> trans-Oct-2-enoyl-[acp] + NADPH + H+ (R04959, EC 1.3.1.10). Catalysed by enoyl-[acyl-carrier protein] reductase I: fabI.
(13) Octanoyl-[acp] + Malonyl-[acyl-carrier protein] <=> 3-Oxodecanoyl-[acp]. Octanoyl-[acp] + Malonyl-[acyl-carrier protein] <=> 3-Oxodecanoyl-[acp] + CO2 + Acyl-carrier protein (R04960, EC 2.3.1.179). Catalysed by 3-oxoacyl-[acyl-carrier-protein] synthase II: fabF.
(14) 3-Oxodecanoyl-[acp] <=> (3R)-3-Hydroxydecanoyl-[acyl-carrier protein]. (3R)-3-Hydroxydecanoyl-[acyl-carrier protein] + NADP+ <=> 3-Oxodecanoyl-[acp] + NADPH (R04534, EC 1.1.1.100). Catalysed by 3-oxoacyl-[acyl-carrier protein] reductase: fabG.
(15) (3R)-3-Hydroxydecanoyl-[acyl-carrier protein] <=> trans-Dec-2-enoyl-[acp]. (3R)-3-Hydroxydecanoyl-[acyl-carrier protein] <=> trans-Dec-2-enoyl-[acp] + H2O (R04535, EC 4.2.1.59). Catalysed by 3-hydroxyacyl-[acyl-carrier-protein] dehydratase: fabZ.
(16) trans-Dec-2-enoyl-[acp] <=> Decanoyl-[acp]. Decanoyl-[acp] + NAD+ <=> trans-Dec-2-enoyl-[acp] + NADH + H+ (R04961, EC 1.3.1.9). Catalysed by enoyl-[acyl-carrier protein] reductase I: fabI. Alternatively: Decanoyl-[acp] + NADP+ <=> trans-Dec-2-enoyl-[acp] + NADPH + H+ (R04962, EC 1.3.1.10). Catalysed by enoyl-[acyl-carrier protein] reductase I: fabI.
(17) Decanoyl-[acp] + Malonyl-[acyl-carrier protein] <=> 3-Oxododecanoyl-[acp]. Decanoyl-[acp] + Malonyl-[acyl-carrier protein] <=> 3-Oxododecanoyl-[acp] + CO2 + Acyl-carrier protein (R04963, EC 2.3.1.179). Catalysed by 3-oxoacyl-[acyl-carrier-protein] synthase II: fabF.
(18) 3-Oxododecanoyl-[acp] <=> (3R)-3-Hydroxydodecanoyl-[acyl-carrier protein]. (3R)-3-Hydroxydodecanoyl-[acyl-carrier protein] + NADP+ <=> 3-Oxododecanoyl-[acp] + NADPH + H+ (R04964, EC 1.1.1.100). Catalysed by 3-oxoacyl-[acyl-carrier protein] reductase: fabG.
(19) (3R)-3-Hydroxydodecanoyl-[acyl-carrier protein] <=> trans-Dodec-2-enoyl-[acp]. (3R)-3-Hydroxydodecanoyl-[acyl-carrier protein] <=> trans-Dodec-2-enoyl-[acp] + H2O (R04965, EC 4.2.1.59). Catalysed by 3-hydroxyacyl-[acyl-carrier-protein] dehydratase: fabZ.
(20) trans-Dodec-2-enoyl-[acp] <=> Dodecanoyl-[acyl-carrier protein]. Dodecanoyl-[acyl-carrier protein] + NAD+ <=> trans-Dodec-2-enoyl-[acp] + NADH + H+ (R04724, EC 1.3.1.9). Catalysed by enoyl-[acyl-carrier protein] reductase I: fabI. Alternatively: Dodecanoyl-[acyl-carrier protein] + NADP+ <=> trans-Dodec-2-enoyl-[acp] + NADPH + H+ (R04725, EC 1.3.1.10). Catalysed by enoyl-[acyl-carrier protein] reductase I: fabI.
(21) Dodecanoyl-[acyl-carrier protein] + Malonyl-[acyl-carrier protein] <=> 3-Oxotetradecanoyl-[acp]. Dodecanoyl-[acyl-carrier protein] + Malonyl-[acyl-carrier protein] <=> 3-Oxotetradecanoyl-[acp] + CO2 + Acyl-carrier protein (R04726, EC 2.3.1.179). Catalysed by 3-oxoacyl-[acyl-carrier-protein] synthase II: fabF.
(22) 3-Oxotetradecanoyl-[acp] <=> (3R)-3-Hydroxytetradecanoyl-[acyl-carrier protein]. (3R)-3-Hydroxytetradecanoyl-[acyl-carrier protein] + NADP+ <=> 3-Oxotetradecanoyl-[acp] + NADPH + H+ (R04566, EC 1.1.1.100). Catalysed by 3-oxoacyl-[acyl-carrier protein] reductase: fabG.
(23) (3R)-3-Hydroxytetradecanoyl-[acyl-carrier protein] <=> trans-Tetradec-2-enoyl-[acp]. (3R)-3-Hydroxytetradecanoyl-[acyl-carrier protein] <=> trans-Tetradec-2-enoyl-[acp] + H2O (R04568, EC 4.2.1.59). Catalysed by 3-hydroxyacyl-[acyl-carrier-protein] dehydratase: fabZ.
(24) trans-Tetradec-2-enoyl-[acp] <=> Tetradecanoyl-[acp]. Tetradecanoyl-[acp] + NAD+ <=> trans-Tetradec-2-enoyl-[acp] + NADH + H+ (R04966, EC 1.3.1.9). Catalysed by enoyl-[acyl-carrier protein] reductase I: fabI. Alternatively: Tetradecanoyl-[acp] + NADP+ <=> trans-Tetradec-2-enoyl-[acp] + NADPH + H+ (R04967, EC 1.3.1.10). Catalysed by enoyl-[acyl-carrier protein] reductase I: fabI.
(25) Tetradecanoyl-[acp] + Malonyl-[acyl-carrier protein] <=> 3-Oxohexadecanoyl-[acp]. Tetradecanoyl-[acp] + Malonyl-[acyl-carrier protein] <=> 3-Oxohexadecanoyl-[acp] + CO2 + Acyl-carrier protein (R04968, EC 2.3.1.179). Catalysed by 3-oxoacyl-[acyl-carrier-protein] synthase II: fabF.
(26) 3-Oxohexadecanoyl-[acp] <=> (3R)-3-Hydroxypalmitoyl-[acyl-carrier protein]. (3R)-3-Hydroxypalmitoyl-[acyl-carrier protein] + NADP+ <=> 3-Oxohexadecanoyl-[acp] + NADPH + H+ (R04543, EC 1.1.1.100). Catalysed by 3-oxoacyl-[acyl-carrier protein] reductase: fabG.
(27) (3R)-3-Hydroxypalmitoyl-[acyl-carrier protein] <=> trans-Hexadec-2-enoyl-[acp]. (3R)-3-Hydroxypalmitoyl-[acyl-carrier protein] <=> trans-Hexadec-2-enoyl-[acp] + H2O (R04544, EC 4.2.1.59). Catalysed by 3-hydroxyacyl-[acyl-carrier-protein] dehydratase: fabZ.
(28) trans-Hexadec-2-enoyl-[acp] <=> Hexadecanoyl-[acp]. Hexadecanoyl-[acp] + NAD+ <=> trans-Hexadec-2-enoyl-[acp] + NADH + H+ (R04969, EC 1.3.1.9). Catalysed by enoyl-[acyl-carrier protein] reductase I: fabI. Alternatively: Hexadecanoyl-[acp] + NADP+ <=> trans-Hexadec-2-enoyl-[acp] + NADPH + H+ (R04970, EC 1.3.1.10). Catalysed by enoyl-[acyl-carrier protein] reductase I: fabI.

Reaction sequence 2
(1) L-Glutamate <=> L-Glutamyl-tRNA(Glu). tRNA(Glu) + L-Glutamate + ATP <=> L-Glutamyl-tRNA(Glu) + Diphosphate + AMP (R05578, EC 6.1.1.17). Catalysed by glutamyl-tRNA synthetase: gltX1 (CMOL_0635), gltX2 (CMOL_0958).
(2) L-Glutamyl-tRNA(Glu) <=> (S)-4-Amino-5-oxopentanoate. L-Glutamyl-tRNA(Glu) + NADPH + H+ <=> (S)-4-Amino-5-oxopentanoate + tRNA(Glu) + NADP+ (R04109, EC 1.2.1.70). Catalysed by glutamyl-tRNA reductase: hemA (CMOL_0912).
(3) (S)-4-Amino-5-oxopentanoate <=> 5-Aminolevulinate. 5-Aminolevulinate <=> (S)-4-Amino-5-oxopentanoate (R02272, EC 5.4.3.8). Catalysed by glutamate-1-semialdehyde 2,1-aminomutase: hemL (CMOL_0643).
(4) 5-Aminolevulinate <=> Porphobilinogen. 2 5-Aminolevulinate <=> Porphobilinogen + 2 H2O (R00036, EC 4.2.1.24). Catalysed by porphobilinogen synthase: hemB (CMOL_0502).
(5) Porphobilinogen <=> Hydroxymethylbilane. 4 Porphobilinogen + H2O <=> Hydroxymethylbilane + 4 Ammonia (R00084, EC 2.5.1.61). Catalysed by hydroxymethylbilane synthase: hemC (CMOL_0909).
(6) Hydroxymethylbilane <=> Uroporphyrinogen III. Hydroxymethylbilane <=> Uroporphyrinogen III + H2O (R03165, EC 4.2.1.75). Catalysed by uroporphyrinogen-III synthase: hemD (CMOL_0785).
(7) Uroporphyrinogen III <=> Coproporphyrinogen III. Uroporphyrinogen III <=> Coproporphyrinogen III + 4 CO2 (R03197, EC 4.1.1.37). Catalysed by uroporphyrinogen decarboxylase: hemE (CMOL_0311).
(8) Coproporphyrinogen III <=> Protoporphyrinogen IX. Coproporphyrinogen III + 2 S-Adenosyl-L-methionine <=> Protoporphyrinogen IX + 2 CO2 + 2 L-Methionine + 2 5'-Deoxyadenosine (R06895, EC 1.3.98.3). Catalysed by oxygen-independent coproporphyrinogen III oxidase: hemN3 (CMOL_0504).
(9) Protoporphyrinogen IX <=> Protoporphyrin. Protoporphyrinogen IX + 3 Acceptor <=> Protoporphyrin + 3 Reduced acceptor (R12605, EC 1.3.99.-). Catalysed by protoporphyrinogen IX oxidase: CMOL_0135.
(10) Protoporphyrin <=> Heme. Protoporphyrin + Fe2+ <=> Heme + 2 H+ (R00310, EC 4.98.1.1). Catalysed by protoporphyrin/coproporphyrin ferrochelatase: hemH (CMOL_0945).

Reaction sequence 3
(1) Malonyl-[acyl-carrier protein] <=> Malonyl-[acp] methyl ester. S-Adenosyl-L-methionine + Malonyl-[acyl-carrier protein] <=> S-Adenosyl-L-homocysteine + Malonyl-[acp] methyl ester (R09543, EC 2.1.1.197). Catalysed by malonyl-CoA O-methyltransferase: bioC (CMOL_0083).
(2) Malonyl-[acp] methyl ester <=> 3-Ketoglutaryl-[acp] methyl ester. Malonyl-[acp] methyl ester + Malonyl-[acyl-carrier protein] <=> 3-Ketoglutaryl-[acp] methyl ester + CO2 + Acyl-carrier protein (R10115, EC 2.3.1.179). Catalysed by 3-oxoacyl-[acyl-carrier-protein] synthase II: fabF.
(3) 3-Ketoglutaryl-[acp] methyl ester <=> 3-Hydroxyglutaryl-[acp] methyl ester. 3-Ketoglutaryl-[acp] methyl ester + NADPH + H+ <=> 3-Hydroxyglutaryl-[acp] methyl ester + NADP+ (R10116, EC 1.1.1.100). Catalysed by 3-oxoacyl-[acyl-carrier protein] reductase: fabG.
(4) 3-Hydroxyglutaryl-[acp] methyl ester <=> Enoylglutaryl-[acp] methyl ester. 3-Hydroxyglutaryl-[acp] methyl ester <=> Enoylglutaryl-[acp] methyl ester + H2O (R10117, EC 4.2.1.59). Catalysed by 3-hydroxyacyl-[acyl-carrier-protein] dehydratase: fabZ.
(5) Enoylglutaryl-[acp] methyl ester <=> Glutaryl-[acp] methyl ester. Enoylglutaryl-[acp] methyl ester + NADPH + H+ <=> Glutaryl-[acp] methyl ester + NADP+ (R10118, EC 1.3.1.10). Catalysed by enoyl-[acyl-carrier protein] reductase I: fabI.
(6) Glutaryl-[acp] methyl ester <=> 3-Ketopimeloyl-[acp] methyl ester. Glutaryl-[acp] methyl ester + Malonyl-[acyl-carrier protein] <=> 3-Ketopimeloyl-[acp] methyl ester + CO2 + Acyl-carrier protein (R10119, EC 2.3.1.179). Catalysed by 3-oxoacyl-[acyl-carrier-protein] synthase II: fabF.
(7) 3-Ketopimeloyl-[acp] methyl ester <=> 3-Hydroxypimeloyl-[acp] methyl ester. 3-Ketopimeloyl-[acp] methyl ester + NADPH + H+ <=> 3-Hydroxypimeloyl-[acp] methyl ester + NADP+ (R10120, EC 1.1.1.100). Catalysed by 3-oxoacyl-[acyl-carrier protein] reductase: fabG.
(8) 3-Hydroxypimeloyl-[acp] methyl ester <=> Enoylpimeloyl-[acp] methyl ester. 3-Hydroxypimeloyl-[acp] methyl ester <=> Enoylpimeloyl-[acp] methyl ester + H2O (R10121, EC 4.2.1.59). Catalysed by 3-hydroxyacyl-[acyl-carrier-protein] dehydratase: fabZ.
(9) Enoylpimeloyl-[acp] methyl ester <=> Pimeloyl-[acyl-carrier protein] methyl ester. Enoylpimeloyl-[acp] methyl ester + NADPH + H+ <=> Pimeloyl-[acyl-carrier protein] methyl ester + NADP+ (R10122, EC 1.3.1.10). Catalysed by enoyl-[acyl-carrier protein] reductase I: fabI.
(10) Pimeloyl-[acyl-carrier protein] methyl ester <=> Pimeloyl-[acyl-carrier protein]. Pimeloyl-[acyl-carrier protein] methyl ester + H2O <=> Pimeloyl-[acyl-carrier protein] + Methanol (R09725, EC 3.1.1.85). Catalysed by pimeloyl-[acyl-carrier protein] methyl ester esterase: CMOL_0084.

Reaction sequence 4
(1) ADP <=> dADP. dADP + Thioredoxin disulfide + H2O <=> Thioredoxin + ADP (R02017, EC 1.17.4.1). Catalysed by ribonucleoside-diphosphate reductase alpha chain: nrdA (CMOL_0022); ribonucleoside-diphosphate reductase beta chain: nrdB (CMOL_1447).
(2) dADP <=> dATP. ATP + dADP <=> ADP + dATP (R01137, EC 2.7.4.6). Catalysed by nucleoside-diphosphate kinase: ndk (CMOL_0110).
(3) New starting compound: GDP <=> dGDP. dGDP + Thioredoxin disulfide + H2O <=> GDP + Thioredoxin (R02019, EC 1.17.4.1). Catalysed by ribonucleoside-diphosphate reductase alpha chain: nrdA; ribonucleoside-diphosphate reductase beta chain: nrdB.
(4) dGDP <=> dGTP. ATP + dGDP <=> ADP + dGTP (R01857, EC 2.7.4.6). Catalysed by nucleoside-diphosphate kinase: ndk.
(5) New starting compound: CDP <=> dCDP. dCDP + Thioredoxin disulfide + H2O <=> Thioredoxin + CDP (R02024, EC 1.17.4.1). Catalysed by ribonucleoside-diphosphate reductase alpha chain: nrdA; ribonucleoside-diphosphate reductase beta chain: nrdB.
(6) dCDP <=> dCTP. ATP + dCDP <=> ADP + dCTP (R02326, EC 2.7.4.6). Catalysed by nucleoside-diphosphate kinase: ndk.
(7) New starting compound: UDP <=> dUDP. dUDP + Thioredoxin disulfide + H2O <=> Thioredoxin + UDP (R02018, EC 1.17.4.1). Catalysed by ribonucleoside-diphosphate reductase alpha chain: nrdA; ribonucleoside-diphosphate reductase beta chain: nrdB.
(8) dUDP <=> dUTP. ATP + dUDP <=> ADP + dUTP (R02331, EC 2.7.4.6). Catalysed by nucleoside-diphosphate kinase: ndk.

Reaction sequence 5
(1) Oxaloacetate <=> Phosphoenolpyruvate. ATP + Oxaloacetate <=> ADP + Phosphoenolpyruvate + CO2 (R00341, EC 4.1.1.49). Catalysed by phosphoenolpyruvate carboxykinase (ATP): pckA (CMOL_0524).
(2) Phosphoenolpyruvate <=> 2-Phospho-D-glycerate. 2-Phospho-D-glycerate <=> Phosphoenolpyruvate + H2O (R00658, EC 4.2.1.11). Catalysed by enolase 1/2/3: eno (CMOL_1485).
(3) 2-Phospho-D-glycerate <=> 3-Phospho-D-glycerate (R01518, EC 5.4.2.12). Catalysed by 2,3-bisphosphoglycerate-independent phosphoglycerate mutase: pgm (CMOL_0217).
(4) 3-Phospho-D-glycerate <=> 3-Phospho-D-glyceroyl phosphate. ATP + 3-Phospho-D-glycerate <=> ADP + 3-Phospho-D-glyceroyl phosphate (R01512, EC 2.7.2.3). Catalysed by phosphoglycerate kinase: pgk (CMOL_1086).
(5) 3-Phospho-D-glyceroyl phosphate <=> D-Glyceraldehyde 3-phosphate. D-Glyceraldehyde 3-phosphate + Orthophosphate + NAD+ <=> 3-Phospho-D-glyceroyl phosphate + NADH + H+ (R01061, EC 1.2.1.12). Catalysed by glyceraldehyde 3-phosphate dehydrogenase (phosphorylating): gapA (CMOL_1087).
(6) D-Glyceraldehyde 3-phosphate <=> Glycerone phosphate (R01015, EC 5.3.1.1). Catalysed by triosephosphate isomerase (TIM): tpiA (CMOL_1085).
(7) Glycerone phosphate + D-Glyceraldehyde 3-phosphate <=> D-Fructose 1,6-bisphosphate. D-Fructose 1,6-bisphosphate <=> Glycerone phosphate + D-Glyceraldehyde 3-phosphate (R01068, EC 4.1.2.13). Catalysed by fructose-bisphosphate aldolase, class II: fbaA (CMOL_0294).
(8) D-Fructose 1,6-bisphosphate <=> D-Fructose 6-phosphate. D-Fructose 1,6-bisphosphate + H2O <=> D-Fructose 6-phosphate + Orthophosphate (R00762, EC 3.1.3.11). Catalysed by fructose-1,6-bisphosphatase I: fbp (CMOL_0630).

Reaction sequence 6
(1) GTP <=> Formamidopyrimidine nucleoside triphosphate. GTP + H2O <=> Formamidopyrimidine nucleoside triphosphate (R00428, EC 3.5.4.16). Catalysed by GTP cyclohydrolase IA: folE (CMOL_1338); GTP cyclohydrolase I: CMOL_0455.
(2) Formamidopyrimidine nucleoside triphosphate <=> 2,5-Diaminopyrimidine nucleoside triphosphate. Formamidopyrimidine nucleoside triphosphate + H2O <=> 2,5-Diaminopyrimidine nucleoside triphosphate + Formate (R05046, EC 3.5.4.16). Catalysed by GTP cyclohydrolase IA: folE; GTP cyclohydrolase I: CMOL_0455.
(3) 2,5-Diaminopyrimidine nucleoside triphosphate <=> 2,5-Diamino-6-(5'-triphosphoryl-3',4'-trihydroxy-2'-oxopentyl)-amino-4-oxopyrimidine (R05048, EC 3.5.4.16). Catalysed by GTP cyclohydrolase IA: folE; GTP cyclohydrolase I: CMOL_0455.
(4) 2,5-Diamino-6-(5'-triphosphoryl-3',4'-trihydroxy-2'-oxopentyl)-amino-4-oxopyrimidine <=> 7,8-Dihydroneopterin 3'-triphosphate. 7,8-Dihydroneopterin 3'-triphosphate + H2O <=> 2,5-Diamino-6-(5'-triphosphoryl-3',4'-trihydroxy-2'-oxopentyl)-amino-4-oxopyrimidine (R04639, EC 3.5.4.16). Catalysed by GTP cyclohydrolase IA: folE; GTP cyclohydrolase I: CMOL_0455.
(5) 7,8-Dihydroneopterin 3'-triphosphate <=> 6-Carboxy-5,6,7,8-tetrahydropterin. 7,8-Dihydroneopterin 3'-triphosphate + H2O <=> 6-Carboxy-5,6,7,8-tetrahydropterin + Acetaldehyde + Triphosphate (R09959, EC 4.1.2.50). Catalysed by 6-pyruvoyltetrahydropterin/6-carboxytetrahydropterin synthase: queD (CMOL_1362).
(6) 6-Carboxy-5,6,7,8-tetrahydropterin <=> 7-Carboxy-7-carbaguanine. 6-Carboxy-5,6,7,8-tetrahydropterin <=> 7-Carboxy-7-carbaguanine + Ammonia (R10002, EC 4.3.99.3). Catalysed by 7-carboxy-7-deazaguanine synthase: queE (CMOL_1361).
(7) 7-Carboxy-7-carbaguanine <=> 7-Cyano-7-carbaguanine. 2 ATP + Ammonia + 7-Carboxy-7-carbaguanine <=> 2 AMP + 2 Diphosphate + 7-Cyano-7-carbaguanine (R09978, EC 6.3.4.20). Catalysed by 7-cyano-7-deazaguanine synthase: queC (CMOL_0015).
(8) 7-Cyano-7-carbaguanine <=> 7-Aminomethyl-7-carbaguanine. 7-Aminomethyl-7-carbaguanine + 2 NADP+ <=> 7-Cyano-7-carbaguanine + 2 NADPH + 2 H+ (R07605, EC 1.7.1.13). Catalysed by 7-cyano-7-deazaguanine reductase: queF (CMOL_1535).

Reaction sequence 7
(1) Phosphoenolpyruvate + D-Erythrose 4-phosphate <=> 2-Dehydro-3-deoxy-D-arabino-heptonate 7-phosphate. Phosphoenolpyruvate + D-Erythrose 4-phosphate + H2O <=> 2-Dehydro-3-deoxy-D-arabino-heptonate 7-phosphate + Orthophosphate (R01826, EC 2.5.1.54). Catalysed by 3-deoxy-7-phosphoheptulonate synthase: aroG (CMOL_0466).
(2) 2-Dehydro-3-deoxy-D-arabino-heptonate 7-phosphate <=> 3-Dehydroquinate. 2-Dehydro-3-deoxy-D-arabino-heptonate 7-phosphate <=> 3-Dehydroquinate + Orthophosphate (R03083, EC 4.2.3.4). Catalysed by 3-dehydroquinate synthase: aroB (CMOL_0708).
(3) 3-Dehydroquinate <=> 3-Dehydroshikimate. 3-Dehydroquinate <=> 3-Dehydroshikimate + H2O (R03084, EC 4.2.1.10). Catalysed by 3-dehydroquinate dehydratase II: aroD (CMOL_1298).
(4) 3-Dehydroshikimate <=> Shikimate. Shikimate + NADP+ <=> 3-Dehydroshikimate + NADPH + H+ (R02413, EC 1.1.1.25). Catalysed by shikimate dehydrogenase: aroE (CMOL_0179).
(5) Shikimate <=> Shikimate 3-phosphate. ATP + Shikimate <=> ADP + Shikimate 3-phosphate (R02412, EC 2.7.1.71). Catalysed by shikimate kinase: aroK (CMOL_0161).
(6) Shikimate 3-phosphate <=> 5-O-(1-Carboxyvinyl)-3-phosphoshikimate. Phosphoenolpyruvate + Shikimate 3-phosphate <=> Orthophosphate + 5-O-(1-Carboxyvinyl)-3-phosphoshikimate (R03460, EC 2.5.1.19). Catalysed by 3-phosphoshikimate 1-carboxyvinyltransferase: aroA (CMOL_0550).
(7) 5-O-(1-Carboxyvinyl)-3-phosphoshikimate <=> Chorismate. 5-O-(1-Carboxyvinyl)-3-phosphoshikimate <=> Chorismate + Orthophosphate (R01714, EC 4.2.3.5). Catalysed by chorismate synthase: aroC (CMOL_1247).

Reaction sequence 8
(1) D-Fructose 6-phosphate <=> D-Glucosamine 6-phosphate. L-Glutamine + D-Fructose 6-phosphate <=> L-Glutamate + D-Glucosamine 6-phosphate (R00768, EC 2.6.1.16). Catalysed by glutamine---fructose-6-phosphate transaminase (isomerizing): glmS (CMOL_1058).
(2) D-Glucosamine 6-phosphate <=> alpha-D-Glucosamine 1-phosphate. alpha-D-Glucosamine 1-phosphate <=> D-Glucosamine 6-phosphate (R02060, EC 5.4.2.10). Catalysed by phosphoglucosamine mutase: glmM (CMOL_0133).
(3) alpha-D-Glucosamine 1-phosphate <=> N-Acetyl-alpha-D-glucosamine 1-phosphate. Acetyl-CoA + alpha-D-Glucosamine 1-phosphate <=> CoA + N-Acetyl-alpha-D-glucosamine 1-phosphate (R05332, EC 2.3.1.157). Catalysed by bifunctional UDP-N-acetylglucosamine pyrophosphorylase / glucosamine-1-phosphate N-acetyltransferase: glmU (CMOL_0613).
(4) N-Acetyl-alpha-D-glucosamine 1-phosphate <=> UDP-N-acetyl-alpha-D-glucosamine. UTP + N-Acetyl-alpha-D-glucosamine 1-phosphate <=> Diphosphate + UDP-N-acetyl-alpha-D-glucosamine (R00416, EC 2.7.7.23). Catalysed by bifunctional UDP-N-acetylglucosamine pyrophosphorylase / glucosamine-1-phosphate N-acetyltransferase: glmU.
(5) UDP-N-acetyl-alpha-D-glucosamine <=> UDP-N-acetyl-3-(1-carboxyvinyl)-D-glucosamine. Phosphoenolpyruvate + UDP-N-acetyl-alpha-D-glucosamine <=> UDP-N-acetyl-3-(1-carboxyvinyl)-D-glucosamine + Orthophosphate (R00660, EC 2.5.1.7). Catalysed by UDP-N-acetylglucosamine 1-carboxyvinyltransferase: murA (CMOL_0649).
(6) UDP-N-acetyl-3-(1-carboxyvinyl)-D-glucosamine <=> UDP-N-acetylmuramate. UDP-N-acetylmuramate + NAD+ <=> UDP-N-acetyl-3-(1-carboxyvinyl)-D-glucosamine + NADH + H+ (R03191, EC 1.3.1.98). Catalysed by UDP-N-acetylmuramate dehydrogenase: murB (CMOL_1489). Alternatively: UDP-N-acetylmuramate + NADP+ <=> UDP-N-acetyl-3-(1-carboxyvinyl)-D-glucosamine + NADPH + H+ (R03192, EC 1.3.1.98). Catalysed by UDP-N-acetylmuramate dehydrogenase: murB.

Reaction sequence 9
(1) L-Aspartate <=> 4-Phospho-L-aspartate. ATP + L-Aspartate <=> ADP + 4-Phospho-L-aspartate (R00480, EC 2.7.2.4). Catalysed by aspartate kinase: lysC (CMOL_0280).
(2) 4-Phospho-L-aspartate <=> L-Aspartate 4-semialdehyde. L-Aspartate 4-semialdehyde + Orthophosphate + NADP+ <=> 4-Phospho-L-aspartate + NADPH + H+ (R02291, EC 1.2.1.11). Catalysed by aspartate-semialdehyde dehydrogenase: asd (CMOL_0724).
(3) L-Aspartate 4-semialdehyde <=> L-Homoserine. L-Homoserine + NAD+ <=> L-Aspartate 4-semialdehyde + NADH + H+ (R01773, EC 1.1.1.3). Catalysed by homoserine dehydrogenase: hom (CMOL_1372). Alternatively: L-Homoserine + NADP+ <=> L-Aspartate 4-semialdehyde + NADPH + H+ (R01775, EC 1.1.1.3). Catalysed by homoserine dehydrogenase: hom.
(4) L-Homoserine <=> O-Phospho-L-homoserine. ATP + L-Homoserine <=> ADP + O-Phospho-L-homoserine (R01771, EC 2.7.1.39). Catalysed by homoserine kinase: thrB (CMOL_0032).
(5) O-Phospho-L-homoserine <=> L-Threonine. O-Phospho-L-homoserine + H2O <=> L-Threonine + Orthophosphate (R01466, EC 4.2.3.1). Catalysed by threonine synthase: thrC (CMOL_0609).

Reaction sequence 10
(1) IMP <=> Xanthosine 5'-phosphate. IMP + NAD+ + H2O <=> Xanthosine 5'-phosphate + NADH + H+ (R01130, EC 1.1.1.205). Catalysed by IMP dehydrogenase: guaB (CMOL_0764).
(2) Xanthosine 5'-phosphate <=> GMP. ATP + Xanthosine 5'-phosphate + Ammonia <=> AMP + Diphosphate + GMP (R01230, EC 6.3.5.2). Catalysed by GMP synthase (glutamine-hydrolysing): guaA (CMOL_0307). Alternatively: ATP + Xanthosine 5'-phosphate + L-Glutamine + H2O <=> AMP + Diphosphate + GMP + L-Glutamate (R01231, EC 6.3.5.2). Catalysed by GMP synthase (glutamine-hydrolysing): guaA.
(3) GMP <=> GDP. ATP + GMP <=> ADP + GDP (R00332, EC 2.7.4.8). Catalysed by guanylate kinase: gmk (CMOL_0881).
(4) GDP <=> GTP. ATP + GDP <=> ADP + GTP (R00330, EC 2.7.4.6). Catalysed by nucleoside-diphosphate kinase: ndk.

Reaction sequence 11
(1) UMP <=> UDP. ATP + UMP <=> ADP + UDP (R00158, EC 2.7.4.22). Catalysed by uridylate kinase: pyrH (CMOL_0357).
(2) UDP <=> UTP. ATP + UDP <=> ADP + UTP (R00156, EC 2.7.4.6). Catalysed by nucleoside-diphosphate kinase: ndk.
(3) UTP <=> CTP. ATP + UTP + Ammonia <=> ADP + Orthophosphate + CTP (R00571, EC 6.3.4.2). Catalysed by CTP synthase: pyrG (CMOL_1331). Alternatively: ATP + UTP + L-Glutamine + H2O <=> ADP + Orthophosphate + CTP + L-Glutamate (R00573, EC 6.3.4.2). Catalysed by CTP synthase: pyrG.
(4) CTP <=> CDP. ATP + CDP <=> ADP + CTP (R00570, EC 2.7.4.6). Catalysed by nucleoside-diphosphate kinase: ndk.

Reaction sequence 12
(1) Sedoheptulose 7-phosphate <=> D-glycero-beta-D-manno-Heptose 7-phosphate (R05645, EC 5.3.1.28). Catalysed by D-sedoheptulose 7-phosphate isomerase: gmhA (CMOL_0859), CMOL_1113.
(2) D-glycero-beta-D-manno-Heptose 7-phosphate <=> D-glycero-beta-D-manno-Heptose 1,7-bisphosphate. ATP + D-glycero-beta-D-manno-Heptose 7-phosphate <=> ADP + D-glycero-beta-D-manno-Heptose 1,7-bisphosphate (R05646, EC 2.7.1.167). Catalysed by D-beta-D-heptose 7-phosphate kinase / D-beta-D-heptose 1-phosphate adenosyltransferase: waaE (CMOL_0860).
(3) D-glycero-beta-D-manno-Heptose 1,7-bisphosphate <=> D-glycero-beta-D-manno-Heptose 1-phosphate. D-glycero-beta-D-manno-Heptose 1,7-bisphosphate + H2O <=> D-glycero-beta-D-manno-Heptose 1-phosphate + Orthophosphate (R05647, EC 3.1.3.82). Catalysed by D-glycero-D-manno-heptose 1,7-bisphosphate phosphatase: gmhB (CMOL_0862).
(4) D-glycero-beta-D-manno-Heptose 1-phosphate <=> ADP-D-glycero-beta-D-manno-heptose. ATP + D-glycero-beta-D-manno-Heptose 1-phosphate <=> Diphosphate + ADP-D-glycero-beta-D-manno-heptose (R05644, EC 2.7.7.70). Catalysed by D-beta-D-heptose 7-phosphate kinase / D-beta-D-heptose 1-phosphate adenosyltransferase: waaE.
(5) ADP-D-glycero-beta-D-manno-heptose <=> ADP-L-glycero-beta-D-manno-heptose (R05176, EC 5.1.3.20). Catalysed by ADP-L-glycero-D-manno-heptose 6-epimerase: waaD (CMOL_0861).

Reaction sequence 13
(1) D-Fructose 6-phosphate + D-Glyceraldehyde 3-phosphate <=> D-Erythrose 4-phosphate + D-Xylulose 5-phosphate (R01067, EC 2.2.1.1). Catalysed by transketolase: tkt (CMOL_1258).
(2) D-Erythrose 4-phosphate + D-Fructose 6-phosphate <=> Sedoheptulose 7-phosphate + D-Glyceraldehyde 3-phosphate. Sedoheptulose 7-phosphate + D-Glyceraldehyde 3-phosphate <=> D-Erythrose 4-phosphate + D-Fructose 6-phosphate (R08575, EC 2.2.1.2). Catalysed by transaldolase: tal (CMOL_0058).
(3) Sedoheptulose 7-phosphate + D-Glyceraldehyde 3-phosphate <=> D-Ribose 5-phosphate + D-Xylulose 5-phosphate (R01641, EC 2.2.1.1). Catalysed by transketolase: tkt.
(4) D-Xylulose 5-phosphate <=> D-Ribulose 5-phosphate. D-Ribulose 5-phosphate <=> D-Xylulose 5-phosphate (R01529, EC 5.1.3.1). Catalysed by ribulose-phosphate 3-epimerase: rpe (CMOL_0228).
(5) D-Ribulose 5-phosphate <=> D-Ribose 5-phosphate. D-Ribose 5-phosphate <=> D-Ribulose 5-phosphate (R01056, EC 5.3.1.6). Catalysed by ribose 5-phosphate isomerase B: rpiB (CMOL_0530).

Reaction sequence 14
(1) Pimeloyl-[acyl-carrier protein] <=> 8-Amino-7-oxononanoate. Pimeloyl-[acyl-carrier protein] + L-Alanine <=> 8-Amino-7-oxononanoate + Acyl-carrier protein + CO2 (R10124, EC 2.3.1.47). Catalysed by 8-amino-7-oxononanoate synthase: bioF (CMOL_0085).
(2) New starting compound: Pimeloyl-CoA <=> 8-Amino-7-oxononanoate. Pimeloyl-CoA + L-Alanine <=> 8-Amino-7-oxononanoate + CoA + CO2 (R03210, EC 2.3.1.47). Catalysed by 8-amino-7-oxononanoate synthase: bioF.
(3) 8-Amino-7-oxononanoate <=> 7,8-Diaminononanoate. S-Adenosyl-L-methionine + 8-Amino-7-oxononanoate <=> S-Adenosyl-4-methylthio-2-oxobutanoate + 7,8-Diaminononanoate (R03231, EC 2.6.1.62). Catalysed by adenosylmethionine---8-amino-7-oxononanoate aminotransferase: bioA (CMOL_0086).
(4) 7,8-Diaminononanoate <=> Dethiobiotin. ATP + 7,8-Diaminononanoate + CO2 <=> ADP + Orthophosphate + Dethiobiotin (R03182, EC 6.3.3.3). Catalysed by dethiobiotin synthetase: bioD (CMOL_0087).
(5) Dethiobiotin <=> Biotin. Dethiobiotin + Sulfur donor + 2 S-Adenosyl-L-methionine + 2 e- + 2 H+ <=> Biotin + 2 L-Methionine + 2 5'-Deoxyadenosine (R01078, EC 2.8.1.6). Catalysed by biotin synthase: bioB (CMOL_1494).

Reaction sequence 15
(1) Chorismate <=> 3-[(1-Carboxyvinyl)oxy]benzoate. Chorismate <=> 3-[(1-Carboxyvinyl)oxy]benzoate + H2O (R10666, EC 4.2.1.151). Catalysed by chorismate dehydratase: mqnA2 (CMOL_0955).
(2) 3-[(1-Carboxyvinyl)oxy]benzoate <=> 6-Amino-6-deoxyfutalosine. S-Adenosyl-L-methionine + 3-[(1-Carboxyvinyl)oxy]benzoate + H2O <=> 6-Amino-6-deoxyfutalosine + L-Methionine + HCO3- (R10667, EC 2.5.1.120). Catalysed by aminodeoxyfutalosine synthase: CMOL_1059.
(3) 6-Amino-6-deoxyfutalosine <=> Dehypoxanthine futalosine. 6-Amino-6-deoxyfutalosine + H2O <=> Dehypoxanthine futalosine + Adenine (R10668, EC 3.2.2.30). Catalysed by adenosylhomocysteine/aminodeoxyfutalosine nucleosidase: pfs (CMOL_1385).
(4) Dehypoxanthine futalosine <=> Cyclic dehypoxanthine futalosine. Dehypoxanthine futalosine + S-Adenosyl-L-methionine <=> Cyclic dehypoxanthine futalosine + 5'-Deoxyadenosine + L-Methionine (R08588, EC 1.21.98.1). Catalysed by cyclic dehypoxanthinyl futalosine synthase: mqnC (CMOL_0239).
(5) Cyclic dehypoxanthine futalosine <=> 1,4-Dihydroxy-6-naphthoate. Cyclic dehypoxanthine futalosine <=> 1,4-Dihydroxy-6-naphthoate + Glycerone (R08589, EC 4.1.99.29). Catalysed by 5,8-dihydroxy-2-naphthoate synthase: mqnD (CMOL_1487).

Reaction sequence 16
(1) IMP <=> N6-(1,2-Dicarboxyethyl)-AMP. GTP + IMP + L-Aspartate <=> GDP + Orthophosphate + N6-(1,2-Dicarboxyethyl)-AMP (R01135, EC 6.3.4.4). Catalysed by adenylosuccinate synthase: purA (CMOL_1169).
(2) N6-(1,2-Dicarboxyethyl)-AMP <=> AMP. N6-(1,2-Dicarboxyethyl)-AMP <=> Fumarate + AMP (R01083, EC 4.3.2.2). Catalysed by adenylosuccinate lyase: purB (CMOL_0021).
(3) AMP <=> ADP. ATP + AMP <=> 2 ADP (R00127, EC 2.7.4.3). Catalysed by adenylate kinase: adk (CMOL_0399).
(4) ADP <=> ATP. ATP + NDP <=> ADP + Nucleoside triphosphate (R00331, EC 2.7.4.6). Catalysed by nucleoside-diphosphate kinase: ndk.

Reaction sequence 17
(1) D-Ribulose 5-phosphate <=> D-Arabinose 5-phosphate. D-Arabinose 5-phosphate <=> D-Ribulose 5-phosphate (R01530, EC 5.3.1.13). Catalysed by arabinose-5-phosphate isomerase: kpsF (CMOL_1118).

This pathway is Metabolic pathways - Campylobacter molothri.
KEGG pathway cmol01100
Class: Pathway map
